Cardiolipin Biosynthesis CL(12:0/a-21:0/24:0/24:0) (SMP0266979)

Organism: Mus musculus
Category: Metabolite Pathway / Metabolic

Description:
Cardiolipin (CL) is an important component of the inner mitochondrial membrane where it constitutes about 20% of the total lipid composition. It is essential for the optimal function of numerous enzymes that are involved in mitochondrial energy metabolism (Wikipedia). Cardiolipin biosynthesis occurs mainly in the mitochondria, but there also exists an alternative synthesis route for CDP-diacylglycerol that takes place in the endoplasmic reticulum. This second route may supplement this pathway. All membrane-localized enzymes are coloured dark green in the image. First, dihydroxyacetone phosphate (or glycerone phosphate) from glycolysis is used by the cytosolic enzyme glycerol-3-phosphate dehydrogenase [NAD(+)] to synthesize sn-glycerol 3-phosphate. Second, the mitochondrial outer membrane enzyme glycerol-3-phosphate acyltransferase esterifies an acyl-group to the sn-1 position of sn-glycerol 3-phosphate to form 1-acyl-sn-glycerol 3-phosphate (lysophosphatidic acid or LPA). Third, the enzyme 1-acyl-sn-glycerol-3-phosphate acyltransferase converts LPA into phosphatidic acid (PA or 1,2-diacyl-sn-glycerol 3-phosphate) by esterifying an acyl-group to the sn-2 position of the glycerol backbone. PA is then transferred to the inner mitochondrial membrane to continue cardiolipin synthesis. Fourth, magnesium-dependent phosphatidate cytidylyltransferase catalyzes the conversion of PA into CDP-diacylglycerol. Fifth, CDP-diacylglycerol--glycerol-3-phosphate 3-phosphatidyltransferase synthesizes phosphatidylglycerophosphate (PGP). Sixth, phosphatidylglycerophosphatase and protein-tyrosine phosphatase dephosphorylates PGP to form phosphatidylglycerol (PG). Last, cardiolipin synthase catalyzes the synthesis of cardiolipin by transferring a phosphatidyl group from a second CDP-diacylglycerol to PG. It requires a divalent metal cation cofactor.

Reactions among these elements:
1. Dihydroxyacetone phosphate + NADH => Glycerol 3-phosphate + NAD; catalyst: Glycerol-3-phosphate dehydrogenase [NAD(+)], cytoplasmic (Gpd1)
2. Lauroyl-CoA + Glycerol 3-phosphate => Coenzyme A + LysoPA(12:0/0:0); catalyst: Glycerol-3-phosphate acyltransferase (Gpam), glycerol-3-phosphate acyltransferase

Proteins:
Glycerol-3-phosphate dehydrogenase [NAD(+)], cytoplasmic (Gpd1, P13707); Glycerol-3-phosphate dehydrogenase [NAD(+)], cytoplasmic (Gpd1, Q5DTS5); 1-Acyl-sn-glycerol-3-phosphate acyltransferase epsilon (Agpat5, Q9D1E8); 1-acyl-sn-glycerol-3-phosphate acyltransferase epsilon (Agpat5, Q8CGN6); Phosphatidate cytidylyltransferase 2 (Cds2, Q99L43); Phosphatidate cytidylyltransferase 2 (Cds2, Q6NSU1); CDP-diacylglycerol--glycerol-3-phosphate 3-phosphatidyltransferase, mitochondrial (Pgs1, Q8BHF7); CDP-diacylglycerol--glycerol-3-phosphate 3-phosphatidyltransferase, mitochondrial (Pgs1, Q8R4R7); Phosphatidylglycerophosphatase and protein-tyrosine phosphatase 1 (Ptpmt1, Q66GT5); Phosphatidylglycerophosphatase and protein-tyrosine phosphatase 1 (Ptpmt1, Q9D622); Glycerol-3-phosphate acyltransferase; Cardiolipin synthase

Genes in the diagram:
Gpam, Crls1

Metabolites:
Anteisoheneicosanoyl-CoA; CDP-DG(24:0/24:0); Coenzyme A; Cytidine monophosphate; Cytidine triphosphate; Dihydroxyacetone phosphate; Glycerol 3-phosphate; Hydrogen Ion; Lauroyl-CoA; LysoPA(12:0/0:0); NAD; NADH; PG(16:0/16:0); Phosphate; Pyrophosphate; Water

References:
PMID 3027100, PMID 3755721, PMID 3015943, PMID 1721057, PMID 16682971, PMID 16141072